Fructose and mannose metabolism in Actinomyces graevenitzii
Subsystem of 55565.562 (emmamglass/ProbioticsAndWomensHealth), a genome-scale metabolic model of Actinomyces graevenitzii. It holds 9 reactions and 12 genes.
The model file names no subsystems; reactions are grouped by the subsystem or pathway that their identifiers have in BiGG, VMH, KEGG or MetaCyc, so a group may be only a fragment of its pathway.
Gene identifiers with a prefix, such as marf:CJ739_2575, appear to be sequence matches in KEGG and can belong to other species.

reaction | equation | compartment | EC | gene rule | PMID
beta-D-Fructan fructohydrolase | Levan + H2O ⇌ D-Fructose | cytosol | 3.2.1.80 | marf:CJ739_2575 | -
ATP:D-fructose 6-phosphotransferase | ATP + D-Fructose ⇌ ADP + H+ + 6-O-phosphonato-beta-D-fructofuranose | cytosol | 2.7.1.1, 2.7.1.4 | ahw:NCTC11636_02214 | -
D-mannose-6-phosphate aldose-ketose-isomerase | D-mannose-6-phosphate ⇌ 6-O-phosphonato-beta-D-fructofuranose | cytosol | 5.3.1.8 | acto:C3V41_05455 | -
Diphosphate:Beta-D-Fructose-6-Phosphate 1-Phosphotransferase | PPi + 6-O-phosphonato-beta-D-fructofuranose ⇌ 1,6-di-O-phosphonato-beta-D-fructofuranose + Phosphate + H+ | cytosol | 2.7.1.90 | air:NCTC12972_00975 or avc:NCTC10951_00802 | -
D-Fructose 1-phosphate D-glyceraldehyde-3-phosphate-lyase | D-fructose-1-phosphate ⇌ D-Glyceraldehyde + Glycerone-phosphate | cytosol | 4.1.2.13 | cap:CLDAP_34980 or air:NCTC12972_01672 | -
Protein-N(pai)-phosphohistidine:sugar N(pai)-phosphotransferase | D-Mannitol + Protein N-pros-phosphohistidine ⇌ 1-O-phosphonato-D-mannitol + Protein histidine | cytosol | 2.7.1.69 | dat:HRM2_08670 | -
Mannose-1-Phosphate Guanylyltransferase | D-Mannose1-phosphate + GTP → PPi + GDP-mannose | cytosol | 2.7.7.13 | ard:AXF14_07910 | -
D-Mannose 6-phosphate 1,6-phosphomutase | D-Mannose1-phosphate ⇌ D-mannose-6-phosphate | cytosol | 5.4.2.8 | air:NCTC12972_01066 | -
D-Allose-6-Phosphate Aldose-Ketose-Isomerase | D-Allose 6-phosphate ⇌ Allulose 6-phosphate | cytosol | 5.3.1.- | mgg:MPLG2_3111 or ard:AXF14_08340 | -